One subsystem of 657317.3 (emmamglass/PATHGENN), a genome-scale metabolic model of Agathobacter rectalis M104/1: 17 reactions and 20 genes.
The model file names no subsystems; reactions are grouped by the subsystem or pathway that their identifiers have in BiGG, VMH, KEGG or MetaCyc, so a group may be only a fragment of its pathway.
The model names genes by KEGG entries, such as era:ERE_04960. These are probably homologs, not this organism's own genes.

1. NAD diphosphatase, EC 3.6.1.22, 3.6.1.9
   H2O + NAD → AMP + 2 H+ + Nicotinamide ribonucleotide  (cytosol)
   Genes: era:ERE_04960 or cno:NT01CX_0807 or glo:Glov_2462

2. Atp:Nicotinamide-Nucleotide Adenylyltransferase, Nucleus, EC 2.7.7.1, 2.7.7.18
   Nicotinamide ribonucleotide + ATP ⇌ PPi + NAD  (cytosol)
   Genes: bagr:BA6348_21110 or era:ERE_26300 or mul:MUL_3692 or bfi:CIY_18840

3. ATP:N-ribosylnicotinamide 5'-phosphotransferase, EC 2.7.1.22
   N-Ribosylnicotinamide + ATP ⇌ ADP + H+ + Nicotinamide ribonucleotide  (cytosol)
   Genes: bagr:BA6348_21110

4. Nicotinamide ribonucleotide phosphohydrolase, EC 3.1.3.5
   H2O + Nicotinamide ribonucleotide ⇌ Phosphate + N-Ribosylnicotinamide  (cytosol)
   Genes: gpa:GPA_27650

5. N-Ribosylnicotinamide:orthophosphate ribosyltransferase, EC 2.4.2.1
   Phosphate + N-Ribosylnicotinamide ⇌ Nicotinamide + H+ + Ribose 1-phosphate  (cytosol)
   Genes: era:ERE_04910

6. Nicotinamidase, EC 3.5.1.19, 3.5.1.4
   H2O + Nicotinamide ⇌ NH3 + Niacin  (cytosol)
   Genes: psf:PSE_3763

7. Nicotinate Phosphoribosyltransferase, EC 2.4.2.11
   PPi + Nicotinate ribonucleotide ⇌ PRPP + Niacin  (cytosol)
   Genes: aaxa:NCTC10138_01451 or ere:EUBREC_2406 or era:ERE_15660

8. Nicotinate D-ribonucleoside:orthophosphate ribosyltransferase, EC 2.4.2.1
   Nicotinate D-ribonucleoside + Phosphate ⇌ H+ + Niacin + Ribose 1-phosphate  (cytosol)
   Genes: era:ERE_04910

9. nicotinate:NADP+ 6-oxidoreductase (hydroxylating), EC 1.17.1.5
   H2O + NADP + Niacin ⇌ 6-Hydroxynicotinate + NADPH + H+  (cytosol)
   Genes: ag:ABC88397

10. L-Aspartate Oxidase, EC 1.4.3.16
   O2 + L-Aspartate → H2O2 + Iminoaspartate  (cytosol)
   Genes: era:ERE_20820

11. Quinolinate Synthase, EC 2.5.1.72
   Iminoaspartate + Glycerone-phosphate → Quinolinate + 2 H2O + Phosphate + H+  (cytosol)
   Genes: era:ERE_20830

12. Rxnbwi-19.X, EC 2.7.1.23
   ATP + NAD ⇌ NADP + ADP + H+  (cytosol)
   Genes: ert:EUR_17780

13. Atp:Nicotinamide-Nucleotide Adenylyltransferase, Nucleus, EC 2.7.7.1, 2.7.7.18
   Nicotinate ribonucleotide + ATP → Deamido-NAD + PPi  (cytosol)
   Genes: bagr:BA6348_21110 or era:ERE_26300 or mul:MUL_3692 or bfi:CIY_18840

14. Nad(+) Synthase (Glutamine-Hydrolysing), EC 6.3.5.1
   H2O + ATP + L-Glutamine + Deamido-NAD → NAD + PPi + AMP + L-Glutamate + 2 H+  (cytosol)
   Genes: ere:EUBREC_1358 or ere:EUBREC_2405

15. Deamino-NAD+ nucleotidohydrolase, EC 3.6.1.22, 3.6.1.9
   H2O + Deamido-NAD ⇌ AMP + 2 H+ + Nicotinate ribonucleotide  (cytosol)
   Genes: era:ERE_04960 or cno:NT01CX_0807 or glo:Glov_2462

16. Nicotinate D-ribonucleotide phosphohydrolase, EC 3.1.3.5
   H2O + Nicotinate ribonucleotide → Nicotinate D-ribonucleoside + Phosphate  (cytosol)
   Genes: gpa:GPA_27650

17. Nad(+) Synthetase, EC 6.3.1.5, 6.3.5.1
   ATP + NH3 + Deamido-NAD → NAD + PPi + AMP + 2 H+  (cytosol)
   Genes: era:ERE_32650

Genes: bagr:BA6348_21110, era:ERE_26300, mul:MUL_3692, bfi:CIY_18840, ere:EUBREC_1358, ere:EUBREC_2405, gpa:GPA_27650, era:ERE_04960, cno:NT01CX_0807, glo:Glov_2462, era:ERE_20830, aaxa:NCTC10138_01451, ere:EUBREC_2406, era:ERE_15660, era:ERE_32650, era:ERE_04910, era:ERE_20820, ag:ABC88397, psf:PSE_3763, ert:EUR_17780

Subsystem: Nicotinate and nicotinamide metabolism